Lactobacillus rhamnosus strain 708_LRHA (Tjmoutinho/Lactobacillus): Methane metabolism
Organism: Lacticaseibacillus rhamnosus
3 reactions and 6 genes.
The model file names no subsystems; reactions are grouped by the subsystem or pathway that their identifiers have in BiGG, VMH, KEGG or MetaCyc, so a group may be only a fragment of its pathway.

1. ATP:D-fructose-6-phosphate 1-phosphotransferase (rxn00545_c), EC 2.7.1.11
   ATP + D-fructose-6-phosphate ⇌ ADP + H+ + D-fructose-1,6-bisphosphate  (cytosol)
   Genes: 47715__SBML_DOTnSBML_DOT__peg_._1790 or 47715__SBML_DOTnSBML_DOT__peg_._2427

2. D-Fructose-1,6-bisphosphate 1-phosphohydrolase (rxn00549_c), EC 3.1.3.11
   H2O + D-fructose-1,6-bisphosphate → Phosphate + D-fructose-6-phosphate  (cytosol)
   Genes: 47715__SBML_DOTnSBML_DOT__peg_._3019 or 47715__SBML_DOTnSBML_DOT__peg_._2428

3. D-fructose-1,6-bisphosphate D-glyceraldehyde-3-phosphate-lyase (glycerone-phosphate-forming) (rxn00786_c), EC 4.1.2.13
   D-fructose-1,6-bisphosphate ⇌ Glycerone-phosphate + Glyceraldehyde3-phosphate  (cytosol)
   Genes: 47715__SBML_DOTnSBML_DOT__peg_._1634 or 47715__SBML_DOTnSBML_DOT__peg_._864

Genes: 47715__SBML_DOTnSBML_DOT__peg_._1790, 47715__SBML_DOTnSBML_DOT__peg_._2427, 47715__SBML_DOTnSBML_DOT__peg_._3019, 47715__SBML_DOTnSBML_DOT__peg_._2428, 47715__SBML_DOTnSBML_DOT__peg_._1634, 47715__SBML_DOTnSBML_DOT__peg_._864